One subsystem of iRC1080-Chapman3 (JamesOrr270/computational_approaches_to_biology), a genome-scale metabolic model of an organism or community that the file does not name: 13 reactions and 11 genes.

- 5,6-Dimethylbenzimidazole + H2O + Ammonium + Nicotinate D-ribonucleotide + 3 O2 <=> 3 Formate + 5 H+ + Phosphate + Riboflavin in the cytosol. dimethylbenzimidazole-riboflavin conversion, no gene assigned.
- ATP + Riboflavin => ADP + FMN + H+ in the cytosol. ATP:riboflavin 5'-phosphotransferase, encoded by CRv4_Au5.s13.g5211.t1 or CRv4_Au5.s6.g13629.t1.
- ATP + FMN + 2 H+ => FAD + Diphosphate in the cytosol. ATP:FMN adenylyltransferase (EC 2.7.7.2), encoded by CRv4_Au5.s13.g4911.t1 or CRv4_Au5.s6.g13629.t1.
- FMN + H2O => Phosphate + Riboflavin in the cytosol. riboflavin-5-phosphate phosphohydrolase (acid optimum), encoded by CRv4_Au5.s16.g6782.t1.
- GTP + 3 H2O => 2,5-Diamino-6-hydroxy-4-(5'-phosphoribosylamino)-pyrimidine + Formate + 2 H+ + Diphosphate in the chloroplast. GTP 7,8-8,9-dihydrolase (diphosphate-forming), encoded by CRv4_Au5.s14.g5468.t1 or CRv4_Au5.s9.g15352.t1.
- 2,5-Diamino-6-hydroxy-4-(5'-phosphoribosylamino)-pyrimidine + H2O => 5-Amino-6-(5'-phosphoribosylamino)uracil + Ammonium in the chloroplast. 2,5-Diamino-6-hydroxy-4-(5-phosphoribosylamino)-pyrimidine 2-aminohydrolase, encoded by CRv4_Au5.s12.g4183.t1.
- 5-Amino-6-(5'-phosphoribosylamino)uracil + H+ + NADPH => 5-Amino-6-(5'-phosphoribitylamino)uracil + NADP+ in the chloroplast. 5-amino-6-(5-phosphoribitylamino)uracil:NADP+ 1'-oxidoreductase (EC 1.1.1.193), encoded by CRv4_Au5.s17.g7623.t1.
- 5-Amino-6-(5'-phosphoribitylamino)uracil + H2O => 4-(1-D-Ribitylamino)-5-aminouracil + Phosphate in the chloroplast. 5-Amino-6-(1-D-ribitylamino)uracil synthase (EC 3.1.3.-, 3.1.3.104), no gene assigned.
- 4-(1-D-Ribitylamino)-5-aminouracil + 3,4-dihydroxy-2-butanone 4-phosphate => 6,7-Dimethyl-8-(1-D-ribityl)lumazine + H+ + 2 H2O + Phosphate in the chloroplast. 6,7-Dimethyl-8-(1-D-ribityl)lumazine:6,7-dimethyl-8-(1-D-ribityl) lumazine 2,3-butanediyltransferase (EC 2.5.1.78, 2.5.1.9), encoded by CRv4_Au5.s2.g8580.t1.
- 2 6,7-Dimethyl-8-(1-D-ribityl)lumazine + H+ => 4-(1-D-Ribitylamino)-5-aminouracil + Riboflavin in the chloroplast. riboflavin synthase (EC 2.5.1.9), encoded by CRv4_Au5.s6.g13328.t1.
- 5,6-Dimethylbenzimidazole + Nicotinate D-ribonucleotide => N1-(5-Phospho-alpha-D-ribosyl)-5,6-dimethylbenzimidazole + H+ + Nicotinate in the cytosol. nicotinate-nucleotide---dimethylbenzimidazole phosphoribosyltransferase, encoded by CRv4_Au5.s12.g4175.t1.
- N1-(5-Phospho-alpha-D-ribosyl)-5,6-dimethylbenzimidazole + H2O => Phosphate + N1-(alpha-D-ribosyl)-5,6-dimethylbenzimidazole in the cytosol. alpha-ribazole synthase, no gene assigned.
- alpha-D-Ribose 5-phosphate => 3,4-dihydroxy-2-butanone 4-phosphate + Formate + H+ in the chloroplast. D-ribulose 5-phosphate formate-lyase, encoded by CRv4_Au5.s14.g5468.t1.

Subsystem: Riboflavin metabolism